Pentose and glucuronate interconversions in an organism or community that the file does not name
Subsystem of iCbu641_GSM_model_Clostridium_sp_IBUN_13A (danielpgp1012/Systems-Biology), a genome-scale metabolic model of an organism or community that the file does not name. It holds 16 reactions and 20 genes.
The model file names no subsystems; reactions are grouped by the subsystem or pathway that their identifiers have in BiGG, VMH, KEGG or MetaCyc, so a group may be only a fragment of its pathway.

reaction | equation | compartment | EC | gene rule | PMID
UTP:alpha-D-glucose-1-phosphate uridylyltransferase | UTP + D-Glucose 1-phosphate => UDP-glucose + Diphosphate | cytoplasm | - | CBU1219 or CBU2147 | -
UDPglucose:NAD+ oxidoreductase | H2O + UDP-glucose + 2 NAD+ <=> 3 H+ + 2 NADH + UDP-glucuronate | cytoplasm | - | CBU3126 or CBU3416 | -
D-Xylose ketol-isomerase | D-Xylose <=> D-Xylulose | cytoplasm | - | - | -
ATP:D-xylulose 5-phosphotransferase | ATP + D-Xylulose => ADP + D-Xylulose 5-phosphate | cytoplasm | - | CBU3705 or CBU4253 | -
L-ribulose-5-phosphate 4-epimerase | L-Ribulose 5-phosphate <=> D-Xylulose 5-phosphate | cytoplasm | - | CBU2586 | -
D-Altronate hydro-lyase | D-Altronate => H2O + 2-Dehydro-3-deoxy-D-gluconate | cytoplasm | - | CBU3262 or CBU3545 | -
2-Dehydro-3-deoxy-D-gluconate:NAD+ 5-oxidoreductase | NAD+ + 2-Dehydro-3-deoxy-D-gluconate <=> H+ + NADH + (4S)-4,6-Dihydroxy-2,5-dioxohexanoate | cytoplasm | - | CBU2082 or CBU3553 | -
5-Dehydro-4-deoxy-D-glucuronate ketol-isomerase | 5-Dehydro-4-deoxy-D-glucuronate <=> (4S)-4,6-Dihydroxy-2,5-dioxohexanoate | cytoplasm | - | CBU1596 or CBU2304 | -
L-Arabinose ketol-isomerase | L-Arabinose <=> L-Ribulose | cytoplasm | - | - | -
ATP:L-ribulose 5-phosphotransferase | ATP + L-Ribulose => ADP + L-Ribulose 5-phosphate | cytoplasm | - | - | -
Pectin pectylhydrolase | 7 H2O + 3 Pectin => 12 H+ + 6 Methanol + 4 Pectate | cytoplasm | - | CBU2370 | -
Poly(1,4-alpha-D-galacturonate) galacturonohydrolase | 2 H2O + Pectate => 3 D-Galacturonate | cytoplasm | - | CBU3347 | -
D-Galacturonate ketol-isomerase | D-Galacturonate <=> D-Tagaturonate | cytoplasm | - | CBU3275 or CBU3294 | -
D-Altronate:NAD+ 3-oxidoreductase | NAD+ + D-Altronate <=> H+ + NADH + D-Tagaturonate | cytoplasm | - | CBU3272 or CBU3547 | -
Poly(1,4-alpha-D-galacturonate) glycanohydrolase | H2O + 2 Pectate => 3 Digalacturonate | cytoplasm | - | CBU3347 | -
(1->4)-alpha-D-galacturonan reducing-end-disaccharide-lyase | 2 Pectate => 2 H2O + 3 4-(4-Deoxy-alpha-D-gluc-4-enuronosyl)-D-galacturonate | cytoplasm | - | CBU3309 | -